One subsystem of AGORA2 Escherichia coli DEC10D, a genome-scale metabolic model of Escherichia coli DEC10D, version 2.01: 15 reactions and 17 genes.

- D-ribulose 5-phosphate(2-) -> 3,4-dihydroxy-2-butanone 4-phosphate + Formate + H+ in the cytosol. 3,4-Dihydroxy-2-butanone-4-phosphate synthase (EC 4.1.99.12), encoded by 868183.3.3998_6.peg. MetaNetX MNXR26412.
- 4-(1-D-Ribitylamino)-5-aminouracil + 3,4-dihydroxy-2-butanone 4-phosphate -> 6,7-Dimethyl-8-(1-D-ribityl)lumazine + 2 H2O + phosphate in the cytosol. riboflavin synthase (EC 2.5.1.9), encoded by 868183.3.447_8.peg. MetaNetX MNXR82301.
- 2 6,7-Dimethyl-8-(1-D-ribityl)lumazine -> 4-(1-D-Ribitylamino)-5-aminouracil + Riboflavin in the cytosol. riboflavin synthase (EC 2.5.1.9), encoded by 868183.3.2211_10.peg. MetaNetX MNXR84099.
- CTP + Riboflavin <-> CDP + FMN + H+ in the cytosol. CTP:riboflavin 5-phosphotransferase, encoded by WP_001297158.1.
- ATP + FMN + H+ -> FAD + Diphosphate in the cytosol. FMN Adenylyltransferase (EC 2.7.7.2), encoded by 868183.3.5537_17_19.peg. Rhea 17240; KEGG R00161; MetaNetX MNXR95501.
- FMN + H+ + NADH -> Reduced FMN + NAD+ in the cytosol. FMN reductase (EC 1.5.1.29), encoded by WP_001028095.1 or BE96_RS05730. MetaNetX MNXR69003.
- ATP + Riboflavin -> ADP + FMN + H+ in the cytosol. Riboflavin Kinase (EC 2.7.1.26), encoded by 868183.3.5537_17_19.peg. KEGG R00549; MetaNetX MNXR103429.
- 2,5-Diamino-6-(ribosylamino)-4-(3H)-pyrimidinone 5-phosphate + H2O + H+ -> 5-Amino-6-(5-phosphoribosylamino)uracil + Ammonium in the cytosol. diaminohydroxyphosphoribosylaminopryrimidine deaminase (25drapp) (EC 3.5.4.26), encoded by 868183.3.446_2_5.peg.
- 5-Amino-6-(5-phosphoribosylamino)uracil + H+ + NADPH -> 5-Amino-6-(5-phosphoribitylamino)uracil + NADP+ in the cytosol. 5-amino-6-(5-phosphoribosylamino)uracil reductase (EC 1.1.1.193), encoded by 868183.3.446_2_5.peg. MetaNetX MNXR745.
- 5-Amino-6-(5-phosphoribitylamino)uracil + H2O -> 4-(1-D-Ribitylamino)-5-aminouracil + phosphate in the cytosol. pyrimidine phosphatase (EC 3.1.3.-), no gene assigned. MetaNetX MNXR4352.
- 4 Fe2+ + 4 H+ + O2 -> 4 Fe3+ + 2 H2O in the cytosol. Ferroxidase (EC 1.16.3.1), encoded by BE96_RS05075. MetaNetX MNXR2250.
- GTP + 3 H2O -> 2,5-Diamino-6-hydroxy-4-(5-phosphoribosylamino)-pyrimidine + Formate + 2 H+ + Diphosphate in the cytosol. GTP cyclohydrolase II (EC 3.5.4.25), encoded by 868183.3.1710.peg. MetaNetX MNXR2835.
- 2,5-Diamino-6-hydroxy-4-(5-phosphoribosylamino)-pyrimidine + H2O + H+ -> 5-Amino-6-(5-phosphoribosylamino)uracil + Ammonium in the cytosol. diaminohydroxyphosphoribosylaminopyrimidine deaminase (EC 3.5.4.26), encoded by (BE96_RS02310 and BE96_RS02310) or (WP_001307382.1 or BE96_RS18970). MetaNetX MNXR82287.
- ATP + GTP -> AMP + Guanosine 3-diphosphate 5-triphosphate + H+ in the cytosol. GTP diphosphokinase (EC 2.7.6.5), encoded by BE96_RS18240 or BE96_RS23430 or WP_000226815.1. MetaNetX MNXR69192.
- H2O + NMN -> phosphate + N-Ribosylnicotinamide in the cytosol. 5-Nucleotidase (dTMP) (EC 3.1.3.35, 3.1.3.5, 3.1.3.89), encoded by BE96_RS25120. MetaNetX MNXR15016.

Genes: 868183.3.446_2_5.peg, 868183.3.3998_6.peg, BE96_RS02310, WP_001307382.1, BE96_RS18970, BE96_RS05075, 868183.3.5537_17_19.peg, WP_001028095.1, BE96_RS05730, 868183.3.1710.peg, BE96_RS18240, BE96_RS23430, WP_000226815.1, BE96_RS25120, WP_001297158.1, 868183.3.447_8.peg, 868183.3.2211_10.peg

Subsystem: Vitamin B2 metabolism